De Novo Triacylglycerol Biosynthesis TG(8:0/i-14:0/16:0) (SMP0037580, PW038483)

Organism: Homo sapiens
Category: Metabolic

Description:
A triglyceride (TG, triacylglycerol, TAG, or triacylglyceride) is an ester derived from glycerol and three fatty acids. Triglycerides are the main constituents of body fat in humans and other animals, as well as vegetable fat. They are also present in the blood to enable the bidirectional transference of adipose fat and blood glucose from the liver, and are a major component of human skin oils. (Wikipedia) De novo biosynthesis of triglycerides is also known as the phosphatidic acid pathway, and it is mainly associated with the liver and adipose tissue. All membrane-localized enzymes are coloured dark green in the image. First, dihydroxyacetone phosphate (or glycerone phosphate) from glycolysis is used by the cytosolic enzyme glycerol-3-phosphate dehydrogenase [NAD(+)] to synthesize sn-glycerol 3-phosphate. Second, the mitochondrial outer membrane enzyme glycerol-3-phosphate acyltransferase esterifies an acyl-group to the sn-1 position of sn-glycerol 3-phosphate to form 1-acyl-sn-glycerol 3-phosphate (lysophosphatidic acid or LPA). The next three steps are localized to the endoplasmic reticulum membrane. The enzyme 1-acyl-sn-glycerol-3-phosphate acyltransferase converts LPA into phosphatidic acid (1,2-diacyl-sn-glycerol 3-phosphate) by esterifying an acyl-group to the sn-2 position of the glycerol backbone. Next, magnesium-dependent phosphatidate phosphatase catalyzes the conversion of phosphatidic acid into diacylglycerol. Last, the enzyme diacylglycerol O-acyltransferase synthesizes triacylglycerol from diacylglycerol and a fatty acyl-CoA.

Proteins:
Glycerol-3-phosphate acyltransferase 1, mitochondrial (GPAM, Q9HCL2); Glycerol-3-phosphate dehydrogenase [NAD(+)], cytoplasmic (GPD1, P21695); 1-acyl-sn-glycerol-3-phosphate acyltransferase alpha (AGPAT1, Q99943); Diacylglycerol O-acyltransferase 1 (DGAT1, O75907); Phosphatidate phosphatase LPIN1 (LPIN1, Q14693)

Metabolites:
Coenzyme A; DG(8:0/i-14:0/0:0); Dihydroxyacetone phosphate; Glycerol 3-phosphate; Hydrogen Ion; Isotetradecanoyl-CoA; LPA(8:0/0:0); NAD; NADH; Octanoyl-CoA; PA(8:0/i-14:0); Palmityl-CoA; Phosphate; TG(8:0/i-14:0/16:0); Water

Steps:
1. NADH + Dihydroxyacetone phosphate + Hydrogen Ion => NAD + Glycerol 3-phosphate; catalyst: Glycerol-3-phosphate dehydrogenase [NAD(+)], cytoplasmic (GPD1)
2. Octanoyl-CoA + Glycerol 3-phosphate => Coenzyme A + LPA(8:0/0:0); catalyst: Glycerol-3-phosphate acyltransferase 1, mitochondrial (GPAM)
3. LPA(8:0/0:0) + Isotetradecanoyl-CoA => Coenzyme A + PA(8:0/i-14:0); catalyst: 1-acyl-sn-glycerol-3-phosphate acyltransferase alpha (AGPAT1)
4. Water + PA(8:0/i-14:0) => DG(8:0/i-14:0/0:0) + Phosphate; catalyst: Phosphatidate phosphatase LPIN1 (LPIN1)
5. Palmityl-CoA + DG(8:0/i-14:0/0:0) => Coenzyme A + TG(8:0/i-14:0/16:0); catalyst: Diacylglycerol O-acyltransferase 1 (DGAT1)

Linked pathways:
Glycolysis via Dihydroxyacetone phosphate

References:
PMID 18238778, PMID 21873652, PMID 16214399, PMID 8944226, PMID 24549054, PMID 7772607, PMID 14702039, PMID 17974005